GCF_964246075.1 (pascalaldo/bigg_models_data): Arginine and proline metabolism
Organism: an organism or community that the file does not name
25 reactions and 23 genes.
The model file names no subsystems; reactions are grouped by the subsystem or pathway that their identifiers have in BiGG, VMH, KEGG or MetaCyc, so a group may be only a fragment of its pathway.

reaction | equation | compartment | EC | gene rule | PMID
ABUTD: Aminobutyraldehyde dehydrogenase | 4-Aminobutanal + H2O + NAD+ => 4-Aminobutanoate + 2 H+ + NADH | cytosol | 1.2.1.-, 1.2.1.19, 1.2.1.3 | CLOINNGCF_964246075_11505 | -
ACODA: Acetylornithine deacetylase | N2-Acetyl-L-ornithine + H2O => Acetate + Ornithine | cytosol | 3.5.1.14, 3.5.1.16 | CLOINNGCF_964246075_10340 | -
OCBT: Ornithine carbamoyltransferase | Carbamoyl phosphate + Ornithine <=> L-Citrulline + H+ + Phosphate | cytosol | 2.1.3.3 | CLOINNGCF_964246075_17000 | -
ARGSS: Argininosuccinate synthase | L-Aspartate + ATP + L-Citrulline => AMP + N(omega)-(L-Arginino)succinate + H+ + Diphosphate | cytosol | 6.3.4.5 | CLOINNGCF_964246075_16970 | -
ARGSL: Argininosuccinate lyase | N(omega)-(L-Arginino)succinate <=> L-Arginine + Fumarate | cytosol | 4.3.2.1 | CLOINNGCF_964246075_16975 | -
ACOTA: Acetylornithine transaminase | N2-Acetyl-L-ornithine + 2-Oxoglutarate <=> N-Acetyl-L-glutamate 5-semialdehyde + L-Glutamate | cytosol | 2.6.1.11 | CLOINNGCF_964246075_16995 | -
AGPR: N-acetyl-g-glutamyl-phosphate reductase | N-Acetyl-L-glutamate 5-semialdehyde + NADP+ + Phosphate <=> N-Acetyl-L-glutamyl 5-phosphate + H+ + NADPH | cytosol | 1.2.1.38 | CLOINNGCF_964246075_16980 | -
ACGS: N-acetylglutamate synthase | Acetyl-CoA + L-Glutamate => N-Acetyl-L-glutamate + CoA + H+ | cytosol | 2.3.1.1 | CLOINNGCF_964246075_03705 or CLOINNGCF_964246075_16985 | -
ACGK: Acetylglutamate kinase | N-Acetyl-L-glutamate + ATP => N-Acetyl-L-glutamyl 5-phosphate + ADP | cytosol | 2.7.2.8 | CLOINNGCF_964246075_16990 | -
GLU5K: Glutamate 5-kinase | ATP + L-Glutamate => ADP + L-Glutamate 5-phosphate | cytosol | 2.7.2.11 | CLOINNGCF_964246075_03295 | -
G5SD: Glutamate-5-semialdehyde dehydrogenase | L-Glutamate 5-phosphate + H+ + NADPH => L-Glutamate 5-semialdehyde + NADP+ + Phosphate | cytosol | 1.2.1.41 | CLOINNGCF_964246075_03300 | -
G5SADs: L-glutamate 5-semialdehyde dehydratase (spontaneous) | L-Glutamate 5-semialdehyde => 1-Pyrroline-5-carboxylate + H2O + H+ | cytosol | - | none (spontaneous) | -
P5CR: Pyrroline-5-carboxylate reductase | 1-Pyrroline-5-carboxylate + 2 H+ + NADPH => NADP+ + L-Proline | cytosol | 1.5.1.2 | CLOINNGCF_964246075_03260 or CLOINNGCF_964246075_04650 | -
PROR | L-Proline <=> D-Proline + H+ | cytosol | - | CLOINNGCF_964246075_06260 | -
P5CRx: Pyrroline-5-carboxylate reductase(nadh) | 1-Pyrroline-5-carboxylate + 2 H+ + NADH => NAD+ + L-Proline | cytosol | 1.5.1.2, 1.5.99.8 | CLOINNGCF_964246075_04650 | -
ADMDC: Adenosylmethionine decarboxylase | S-Adenosyl-L-methionine + H+ => S-Adenosylmethioninamine + CO2 | cytosol | 4.1.1.50 | - | -
SPMS: Spermidine synthase | S-Adenosylmethioninamine + Putrescine => 5-Methylthioadenosine + H+ + Spermidine | cytosol | 2.5.1.16 | - | -
MTAN: Methylthioadenosine nucleosidase | 5-Methylthioadenosine + H2O => 5-Methylthio-D-ribose + Adenine | cytosol | 3.2.2.16, 3.2.2.9 | CLOINNGCF_964246075_05795 or CLOINNGCF_964246075_13750 | -
MTRK: 5-methylthioribose kinase | 5-Methylthio-D-ribose + ATP => 5-Methylthio-5-deoxy-D-ribose 1-phosphate + ADP + H+ | cytosol | 2.7.1.100 | CLOINNGCF_964246075_00830 | -
MTRI: 5-methylthioribose-1-phosphate isomerase | 5-Methylthio-5-deoxy-D-ribose 1-phosphate <=> 5-Methylthio-5-deoxy-D-ribulose 1-phosphate | cytosol | 5.3.1.23 | CLOINNGCF_964246075_00825 | -
AMPTASEPG: Aminopeptidase (pro-gly) | H2O + L-Prolinylglycine => Glycine + L-Proline | cytosol | - | CLOINNGCF_964246075_16015 | -
CBPS: Carbamoyl-phosphate synthase (glutamine-hydrolysing) | 2 ATP + L-Glutamine + H2O + Bicarbonate => 2 ADP + Carbamoyl phosphate + L-Glutamate + 2 H+ + Phosphate | cytosol | 6.3.5.5 | CLOINNGCF_964246075_16965 or (CLOINNGCF_964246075_15470 and CLOINNGCF_964246075_15475) | -
HPROa: L hydroxyproline reductase  NAD | L 1 Pyrroline 3 hydroxy 5 carboxylate + 2 H+ + NADH => Trans 4 Hydroxy L proline + NAD+ | cytosol | 1.5.1.12, 1.5.1.2 | CLOINNGCF_964246075_04650 | -
HPROb: L hydroxyproline reductase  NADP | L 1 Pyrroline 3 hydroxy 5 carboxylate + 2 H+ + NADPH <=> Trans 4 Hydroxy L proline + NADP+ | cytosol | 1.5.1.12, 1.5.1.2 | CLOINNGCF_964246075_04650 | -
HPROx: Trans-4-Hydroxy-L-proline:NAD+ 5-oxidoreductase Arginine and proline metabolism EC:1.5.1.2 | Trans 4 Hydroxy L proline + NAD+ <=> L 1 Pyrroline 3 hydroxy 5 carboxylate + 2 H+ + NADH | cytosol | 1.5.1.12, 1.5.1.2 | CLOINNGCF_964246075_04650 | -